KBase model GCF_000176855.2: Glutathione metabolism
Organism: Paracidovorax avenae ATCC 19860
5 reactions and 11 genes.
The model file names no subsystems; reactions are grouped by the subsystem or pathway that their identifiers have in BiGG, VMH, KEGG or MetaCyc, so a group may be only a fragment of its pathway.

1. gamma-L-Glutamyl-L-cysteine:glycine ligase (ADP-forming), EC 6.3.2.3
   ATP + Glycine + gamma-Glutamylcysteine → ADP + Phosphate + GSH + H+  (cytosol)
   Genes: gshB [ACAV_RS22155]

2. Glutathione:hydrogen-peroxide oxidoreductase, EC 1.11.1.9
   H2O2 + 2 GSH → 2 H2O + Oxidized glutathione  (cytosol)
   Genes: ACAV_RS01485

3. glutathione gamma-glutamylaminopeptidase, EC 2.3.2.2, 3.4.19.13
   H2O + GSH ⇌ L-Glutamate + Cys-Gly  (cytosol)
   Genes: ggt [ACAV_RS05430] and ggt [ACAV_RS09635] and ACAV_RS02710 and ACAV_RS07090 and ggt [ACAV_RS13975]

4. L-Glutamate:L-cysteine gamma-ligase (ADP-forming), EC 6.3.2.2
   ATP + L-Glutamate + L-Cysteine → ADP + Phosphate + H+ + gamma-Glutamylcysteine  (cytosol)
   Genes: gshA [ACAV_RS14270]

5. L-cysteinylglycine dipeptidase, EC 3.4.11.1, 3.4.11.2, 3.4.11.23
   H2O + Cys-Gly ⇌ Glycine + L-Cysteine  (cytosol)
   Genes: (map [ACAV_RS08405] and map [ACAV_RS10790]) or (ACAV_RS11225 and ACAV_RS10340) or pepN [ACAV_RS08815] or ACAV_RS08315 or ACAV_RS08315